Faecalibacterium_SEED_model (itsamit/Type-2-diabetes): Exchange and demand reactions
Organism: an organism or community that the file does not name
56 reactions.

Boundary reactions, extracellular_0, both ways: H+; Fumarate; Succinate; L-methionine R-oxide; Pb; Salicin; Cd2+; GLUM; D-Fructose; H2O; L-Glutamate; Na+; Cu2+; D-Mannitol; chromate; NH3; Maltose; L-Methionine; Sucrose; Melibiose; Dulcose; Xylose; Ferrichrome; D-Methionine; N-Acetyl-D-glucosamine; L-Alanine; Ursin; Riboflavin; Amylotriose; Sorbitol; D-Alanine; Mg; D-Mannose; fe3; L-Methionine S-oxide; Hg2+; D-Glucose; Phosphate; TRHL; HYXN; Maltohexaose; BIOT; O2; Uracil; CELB; CO2; Mn2+; Co2+; K+; Cl-; Sulfate; Zn2+; Ca2+.
Boundary reactions, cytosol_0, both ways: 4-5-dihydroxy-2-3-pentanedione; glycogen(n-1); Biomass.